blankName (saracardoso/Metabolic_Models): ROS detoxification
Organism: Homo sapiens
10 reactions and 4 genes.

1. MAR03960, EC 1.15.1.1
   2 H+ + 2 O2- -> H2O2 + O2  (cytosol)
   Genes: SOD3 or SOD2 or SOD1
   Evidence: PMID 17603022, 6240978, 7876265

2. MAR03980, EC 1.11.1.6
   2 H2O2 -> 2 H2O + O2  (cytosol)
   Genes: CAT
   Evidence: PMID 12054464, 1657986

3. MAR03982, EC 1.11.1.6
   2 H2O2 -> 2 H2O + O2  (mitochondria)
   Genes: CAT
   Evidence: PMID 12054464, 1657986

4. MAR04767, EC 2.4.1.95
   bilirubin + bilirubin-bisglucuronoside -> 2 bilirubin-monoglucuronoside  (endoplasmic reticulum)

5. MAR06608
   hydroxide -> hydroxyl radical  (cytosol) Closed in the default model.

6. MAR08409, EC 1.15.1.1
   2 H+ + 2 O2- -> H2O2 + O2  (extracellular)
   Genes: SOD3

7. MAR08410, EC 1.15.1.1
   2 H+ + 2 O2- -> H2O2 + O2  (mitochondria)
   Genes: SOD2

8. MAR08413, EC 1.15.1.1
   2 H+ + 2 O2- -> H2O2 + O2  (nucleus)
   Genes: SOD1

9. MAR08415, EC 1.15.1.1
   2 H+ + 2 O2- -> H2O2 + O2  (peroxisome)
   Genes: SOD1

10. Catalase
   2 H2O2 -> 2 H2O + O2  (endoplasmic reticulum)

Genes: SOD3, SOD2, SOD1, CAT